One subsystem of draftMeliloti (diCenzo-GC/Tn-Core), a genome-scale metabolic model of an organism or community that the file does not name: 14 reactions and 14 genes.
The model file names no subsystems; reactions are grouped by the subsystem or pathway that their identifiers have in BiGG, VMH, KEGG or MetaCyc, so a group may be only a fragment of its pathway.

- H+ + NADPH + 1-Hydroxy-2-methyl-2-butenyl 4-diphosphate -> H2O + NADP + DMAPP in the cytosol. dimethyallyl diphosphate:NADP+ oxidoreductase (EC 1.17.1.2), encoded by smc00016. PROTEIN_ASSOCIATION:smc00016
- DMAPP + Isopentenyldiphosphate -> PPi + H+ + Geranyldiphosphate in the cytosol. Dimethylallyl-diphosphate:isopentenyl-diphosphate (EC 2.5.1.1), encoded by smc03884 and unknown genes. PROTEIN_ASSOCIATION:(smc03884 and Unknown and Unknown and Unknown)
- Isopentenyldiphosphate + Geranyldiphosphate -> PPi + H+ + Farnesyldiphosphate in the cytosol. Geranyl-diphosphate:isopentenyl-diphosphate geranyltrans-transferase (EC 2.5.1.10), encoded by unknown genes and smc03884) or smc03884. PROTEIN_ASSOCIATION:((Unknown and Unknown and Unknown and smc03884) or smc03884)
- Isopentenyldiphosphate + Farnesyldiphosphate -> PPi + H+ + Geranylgeranyl diphosphate in the cytosol. trans trans Farnesyl diphosphate isopentenyl diphosphate farnesyltranstransferase (EC 2.5.1.29), encoded by smc02055. PROTEIN_ASSOCIATION:smc02055
- 8 Isopentenyldiphosphate + Farnesyldiphosphate <-> 8 PPi + 8 H+ + Bactoprenyl diphosphate in the cytosol. Undecaprenyl diphosphate synthase (EC 2.5.1.31), encoded by smc02097. PROTEIN_ASSOCIATION:smc02097
- 3 Isopentenyldiphosphate + Farnesyldiphosphate -> 3 PPi + 3 H+ + all-trans-Hexaprenyl diphosphate in the cytosol. 2E 6E farnesyl diphosphate isopentenyl diphosphate farnesyltranstransferase adding 3 isopentenyl units (EC 2.5.1.83), encoded by unknown gene. PROTEIN_ASSOCIATION:Unknown
- NADP + 2-C-methyl-D-erythritol4-phosphate <-> H+ + NADPH + 1-deoxy-D-xylulose5-phosphate in the cytosol. 1-Deoxy-D-xylulose-5-phosphate isomeroreductase (EC 1.1.1.267), encoded by smc03105. PROTEIN_ASSOCIATION:smc03105
- H+ + NADH + 1-Hydroxy-2-methyl-2-butenyl 4-diphosphate -> H2O + NAD + DMAPP in the cytosol. 1-hydroxy-2-methyl-2-(E)-butenyl 4-diphosphate reductase (dmpp) (EC 1.17.1.2), encoded by smc00016. PROTEIN_ASSOCIATION:smc00016
- ATP + Mevalonic acid <-> H+ + ADP + 5-phosphomevalonate in the cytosol. ATP:(R)-mevalonate 5-phosphotransferase (EC 2.7.1.36), encoded by smc02164. PROTEIN_ASSOCIATION:smc02164
- H+ + NADH + 1-Hydroxy-2-methyl-2-butenyl 4-diphosphate -> H2O + NAD + Isopentenyldiphosphate in the cytosol. isopentenyl diphosphate NAD plus oxidoreductase (EC 1.17.1.2), encoded by smc00016. PROTEIN_ASSOCIATION:smc00016
- CTP + 2-C-methyl-D-erythritol4-phosphate <-> PPi + 4--cytidine5-diphospho-2-C-methyl-D-erythritol in the cytosol. CTP: 2-C-Methyl-D-erythritol 4-phosphate cytidylyltransferase (EC 2.7.7.60), encoded by smc01040. PROTEIN_ASSOCIATION:smc01040
- ATP + 4--cytidine5-diphospho-2-C-methyl-D-erythritol <-> H+ + ADP + 2-phospho-4--cytidine5-diphospho-2-C-methyl-D-erythritol in the cytosol. ATP 4 Cytidine 5 diphospho 2 C methyl D erythritol 2 phosphotransferase (EC 2.7.1.148), encoded by smc00862. PROTEIN_ASSOCIATION:smc00862
- 2-phospho-4--cytidine5-diphospho-2-C-methyl-D-erythritol <-> CMP + 2-C-methyl-D-erythritol2-4-cyclodiphosphate in the cytosol. 2 Phospho 4 cytidine 5 diphospho 2 C methyl D erythritol CMP lyase cyclizing (EC 4.6.1.12), encoded by smc01040 or (sma0464 or smc01491 or smb21257 or sma1789 or sma1591 or smb20707). PROTEIN_ASSOCIATION:(smc01040 or (sma0464 or smc01491 or smb21257 or sma1789 or sma1591 or smb20707))
- H+ + NADPH + 1-Hydroxy-2-methyl-2-butenyl 4-diphosphate -> H2O + NADP + Isopentenyldiphosphate in the cytosol. isopentenyl-diphosphate:NAD(P)+ oxidoreductase (EC 1.17.1.2), encoded by smc00016. PROTEIN_ASSOCIATION:smc00016

Subsystem: Terpenoid backbone biosynthesis